One subsystem of Cacetobut_824Reg_sucr (ErlonMendes/Engenharia-Quimica-MATLAB), a genome-scale metabolic model of Clostridium acetobutylicum ATCC 824: 3 reactions and 2 genes.

reaction | equation | compartment | EC | gene rule | PMID
nitrite reductase (NADH) | 4 H+ + 3 NADH + Nitrite -> H2O + 3 NAD+ + Ammonium hydroxide | cytosol | - | CAC2448 | -
nitrite reductase (NADPH) | 4 H+ + 3 NADPH + Nitrite -> H2O + 3 NADP+ + Ammonium hydroxide | cytosol | 1.7.1.4 | CAC2448 | -
ferredoxin-nitrite reductase | 7 H+ + 6 ferredoxin (reduced) 2[4Fe-4S] + Nitrite -> 2 H2O + Ammonium + 6 ferredoxin (oxidized) 2[4Fe-4S] | cytosol | - | CAC0094 | -

Subsystem: Nitrogen metabolism